Vibrio vulnificus YJ016 (ModelSEED/ProjectNotebooks): Citrate cycle (TCA cycle)
Organism: Vibrio vulnificus YJ016
11 reactions and 9 genes.
The model file names no subsystems; reactions are grouped by the subsystem or pathway that their identifiers have in BiGG, VMH, KEGG or MetaCyc, so a group may be only a fragment of its pathway.

1. (S)-Malate hydro-lyase, EC 4.2.1.2
   L-Malate ⇌ H2O + Fumarate  (cytosol)
   Genes: peg_2147

2. isocitrate hydro-lyase, EC 4.2.1.3
   Isocitrate ⇌ H2O + cis-Aconitate  (cytosol)
   Genes: peg_2821

3. citrate hydro-lyase, EC 4.2.1.3, 4.2.1.4
   Citrate ⇌ H2O + cis-Aconitate  (cytosol)
   Genes: peg_2821

4. Isocitrate:NADP+ oxidoreductase (decarboxylating), EC 1.1.1.42
   Isocitrate + NADP ⇌ H+ + Oxalosuccinate + NADPH  (cytosol)
   Genes: peg_2393

5. Oxalosuccinate:NADP+ oxidoreductase (decarboxylating), EC 1.1.1.42, 4.1.1.-
   H+ + Oxalosuccinate → 2-Oxoglutarate + CO2  (cytosol)
   Genes: peg_2393

6. 2-Oxoglutarate:Thiamin diphosphate 2-oxidoreductase(decarboxylating, EC 1.2.4.2
   H+ + 2-Oxoglutarate + TPP → CO2 + 3-Carboxy-1-hydroxypropyl-ThPP  (cytosol)
   Genes: peg_1100

7. 3-Carboxy-1-hydroxypropyl-ThPP:lipoamde, EC 1.2.4.2
   Lipoamide + 3-Carboxy-1-hydroxypropyl-ThPP ⇌ TPP + S-Succinyldihydrolipoamide  (cytosol)
   Genes: peg_1100

8. succinyl-CoA:enzyme N6-(dihydrolipoyl)lysine S-succinyltransferase, EC 2.3.1.61
   Succinyl-CoA + Dihydrolipoamide ⇌ CoA + S-Succinyldihydrolipoamide  (cytosol)
   Genes: peg_1101

9. Succinate:CoA ligase (ADP-forming), EC 6.2.1.5
   CoA + ATP + Succinate ⇌ Phosphate + ADP + Succinyl-CoA  (cytosol)
   Genes: peg_1103 and peg_1102

10. (S)-malate:NAD+ oxidoreductase, EC 1.1.1.299, 1.1.1.37
   L-Malate + NAD ⇌ H+ + Oxaloacetate + NADH  (cytosol)
   Genes: peg_535

11. Citrate oxaloacetate-lyase ((pro-3S)-CH2COO- -> acetyl-CoA), EC 2.3.3.1, 2.3.3.16, 2.3.3.3
   H2O + Oxaloacetate + Acetyl-CoA → H+ + Citrate + CoA  (cytosol)
   Genes: peg_1095

Genes: peg_2821, peg_2147, peg_1101, peg_2393, peg_1100, peg_1103, peg_1102, peg_1095, peg_535